One subsystem of AGORA2 Streptococcus pneumoniae GA04375, a genome-scale metabolic model of Streptococcus pneumoniae GA04375, version 2.01: 8 reactions and 10 genes.

1. anthranilate synthase, EC 4.1.3.27
   chorismate + L-glutamine -> anthranilate + L-glutamate + H+ + Pyruvate  (cytosol)
   Genes: 760746.3.1704_2.peg or 760746.3.1705_1.peg

2. anthranilate phosphoribosyltransferase, EC 2.4.2.18
   anthranilate + 5-Phospho-alpha-D-ribose 1-diphosphate -> Diphosphate + N-(5-Phospho-D-ribosyl)anthranilate  (cytosol)
   Genes: 760746.3.1703_5.peg

3. phosphoribosylanthranilate isomerase, EC 5.3.1.24
   N-(5-Phospho-D-ribosyl)anthranilate <-> 1-(2-Carboxyphenylamino)-1-deoxy-D-ribulose 5-phosphate  (cytosol)
   Genes: 760746.3.1701_6.peg

4. indole-3-glycerol-phosphate synthase, EC 4.1.1.48
   1-(2-Carboxyphenylamino)-1-deoxy-D-ribulose 5-phosphate + H+ -> C-(3-Indolyl)-glycerol 3-phosphate + CO2 + H2O  (cytosol)
   Genes: 760746.3.1702_9.peg

5. tryptophan synthase (indoleglycerol phosphate), EC 4.2.1.20
   C-(3-Indolyl)-glycerol 3-phosphate + L-serine -> Glyceraldehyde 3-phosphate + H2O + L-tryptophan  (cytosol)
   Genes: 760746.3.1699_10.peg or 760746.3.1700_11.peg

6. (1S,2R)-1-C-(indol-3-yl)glycerol 3-phosphate, EC 4.2.1.20
   C-(3-Indolyl)-glycerol 3-phosphate <-> Glyceraldehyde 3-phosphate + Indole  (cytosol)
   Genes: unknown gene and SPAR5_RS11215

7. tryptophan synthase (indole), EC 4.2.1.122, 4.2.1.20
   Indole + L-serine -> H2O + L-tryptophan  (cytosol)
   Genes: SPAR5_RS11215 and unknown gene

8. anthranilate synthase 2, EC 4.1.3.27
   chorismate + Ammonium -> anthranilate + H2O + H+ + Pyruvate  (cytosol)
   Genes: SPAR5_RS11240 and SPAR5_RS11235

Subsystem: Tryptophan metabolism